Folate Metabolism in an organism or community that the file does not name
Subsystem of Mergem of iYO844 translated to bigg (mergem v1.1.0) (felipeg210303/GEMcompare), a genome-scale metabolic model of an organism or community that the file does not name. It holds 3 reactions and 3 genes.
The model file names no subsystems; reactions are grouped by the subsystem or pathway that their identifiers have in BiGG, VMH, KEGG or MetaCyc, so a group may be only a fragment of its pathway.

reaction | equation | compartment | EC | gene rule | PMID
METFR: 5,10-methylenetetrahydrofolate reductase (NADP) | 2 h + mlthf + nadph → 5mthf + nadp | cytoplasm | - | BG13115 | -
R_FOLD3m: dihydropteroate synthase | 2ahhmd + 4abz → dhpt + ppi | cytoplasm | 2.5.1.15 | BG10140 | -
R_MTHFC: methenyltetrahydrofolate cyclohydrolase | h2o + methf ⇌ 10fthf + h | cytoplasm | 1.5.1.15, 3.5.4.9 | BG11711 | -